Cardiolipin Biosynthesis CL(18:0/22:5(4Z,7Z,10Z,13Z,16Z)/18:2(9Z,12Z)/18:0) (SMP0028300, PW029177)

Organism: Homo sapiens
Category: Metabolic

Description:
Cardiolipin (CL) is an important component of the inner mitochondrial membrane where it constitutes about 20% of the total lipid composition. It is essential for the optimal function of numerous enzymes that are involved in mitochondrial energy metabolism. (Wikipedia) Cardiolipin biosynthesis occurs mainly in the mitochondria, but there also exists an alternative synthesis route for CDP-diacylglycerol that takes place in the endoplasmic reticulum. This second route may supplement this pathway. All membrane-localized enzymes are coloured dark green in the image. First, dihydroxyacetone phosphate (or glycerone phosphate) from glycolysis is used by the cytosolic enzyme glycerol-3-phosphate dehydrogenase [NAD(+)] to synthesize sn-glycerol 3-phosphate. Second, the mitochondrial outer membrane enzyme glycerol-3-phosphate acyltransferase esterifies an acyl-group to the sn-1 position of sn-glycerol 3-phosphate to form 1-acyl-sn-glycerol 3-phosphate (lysophosphatidic acid or LPA). Third, the enzyme 1-acyl-sn-glycerol-3-phosphate acyltransferase converts LPA into phosphatidic acid (PA or 1,2-diacyl-sn-glycerol 3-phosphate) by esterifying an acyl-group to the sn-2 position of the glycerol backbone. PA is then transferred to the inner mitochondrial membrane to continue cardiolipin synthesis. Fourth, magnesium-dependent phosphatidate cytidylyltransferase catalyzes the conversion of PA into CDP-diacylglycerol. Fifth, CDP-diacylglycerol--glycerol-3-phosphate 3-phosphatidyltransferase synthesizes phosphatidylglycerophosphate (PGP). Sixth, phosphatidylglycerophosphatase and protein-tyrosine phosphatase dephosphorylates PGP to form phosphatidylglycerol (PG). Last, cardiolipin synthase catalyzes the synthesis of cardiolipin by transferring a phosphatidyl group from a second CDP-diacylglycerol to PG. It requires a divalent metal cation cofactor.

Steps:
1. NADH + Dihydroxyacetone phosphate + Hydrogen Ion => NAD + Glycerol 3-phosphate; catalyst: Glycerol-3-phosphate dehydrogenase [NAD(+)], cytoplasmic (GPD1)
2. Stearoyl-CoA + Glycerol 3-phosphate => Coenzyme A + LPA(18:0/0:0); catalyst: Glycerol-3-phosphate acyltransferase 1, mitochondrial (GPAM)
3. Osbondoyl-CoA + LPA(18:0/0:0) => Coenzyme A + PA(18:0/22:5(4Z,7Z,10Z,13Z,16Z)); catalyst: 1-acyl-sn-glycerol-3-phosphate acyltransferase epsilon (AGPAT5)
4. Cytidine triphosphate + PA(18:0/22:5(4Z,7Z,10Z,13Z,16Z)) => CDP-DG(18:0/22:5(4Z,7Z,10Z,13Z,16Z)) + Pyrophosphate; catalyst: Phosphatidate cytidylyltransferase 2 (CDS2); EC 2.7.7.41
5. CDP-DG(18:0/22:5(4Z,7Z,10Z,13Z,16Z)) + Glycerol 3-phosphate => Cytidine monophosphate + PGP(18:0/22:5(4Z,7Z,10Z,13Z,16Z)); catalyst: CDP-diacylglycerol--glycerol-3-phosphate 3-phosphatidyltransferase, mitochondrial (PGS1); EC 2.7.8.5
6. Water + PGP(18:0/22:5(4Z,7Z,10Z,13Z,16Z)) => PG(18:0/22:5(4Z,7Z,10Z,13Z,16Z)) + Phosphate; catalyst: Phosphatidylglycerophosphatase and protein-tyrosine phosphatase 1 (PTPMT1)
7. PG(18:0/22:5(4Z,7Z,10Z,13Z,16Z)) + CDP-DG(18:2(9Z,12Z)/18:0) => Cytidine monophosphate + CL(18:0/22:5(4Z,7Z,10Z,13Z,16Z)/18:2(9Z,12Z)/18:0); catalyst: Cardiolipin synthase (CRLS1)

Linked pathways:
Glycolysis via Dihydroxyacetone phosphate

Proteins:
Phosphatidate cytidylyltransferase 2 (CDS2, O95674); Cardiolipin synthase (CRLS1, Q9UJA2); CDP-diacylglycerol--glycerol-3-phosphate 3-phosphatidyltransferase, mitochondrial (PGS1, Q32NB8); Glycerol-3-phosphate acyltransferase 1, mitochondrial (GPAM, Q9HCL2); Glycerol-3-phosphate dehydrogenase [NAD(+)], cytoplasmic (GPD1, P21695); Phosphatidylglycerophosphatase and protein-tyrosine phosphatase 1 (PTPMT1, Q8WUK0); 1-acyl-sn-glycerol-3-phosphate acyltransferase epsilon (AGPAT5, Q9NUQ2)

Metabolites:
CDP-DG(18:0/22:5(4Z,7Z,10Z,13Z,16Z)); CDP-DG(18:2(9Z,12Z)/18:0); CL(18:0/22:5(4Z,7Z,10Z,13Z,16Z)/18:2(9Z,12Z)/18:0); Coenzyme A; Cytidine monophosphate; Cytidine triphosphate; Dihydroxyacetone phosphate; Glycerol 3-phosphate; Hydrogen Ion; LPA(18:0/0:0); NAD; NADH; Osbondoyl-CoA; PA(18:0/22:5(4Z,7Z,10Z,13Z,16Z)); PG(18:0/22:5(4Z,7Z,10Z,13Z,16Z)); PGP(18:0/22:5(4Z,7Z,10Z,13Z,16Z)); Phosphate; Pyrophosphate; Stearoyl-CoA; Water

References:
PMID 16678169, PMID 21173190, PMID 22409430, PMID 18238778, PMID 16460752, PMID 24549054, PMID 7772607, PMID 14702039, PMID 17974005